# Nicotinate and nicotinamide metabolism - Hymenobacter sp. DG25B
KEGG pathway hyd00760
Organism: Hymenobacter sp. DG25B (Prokaryotes > Bacteria > Bacteroidota > Hymenobacter)
The steps and any description are KEGG's general ones. This genome's genes are matched to them by orthology.
Class: Metabolism > Metabolism of cofactors and vitamins

NAD biosynthesis, aspartate => quinolinate => NAD (module M00115, partly present)
(1) L-Aspartate => Iminoaspartate. Reaction R00481 or R07410 or R07407. No gene is listed for this step.
(2) Iminoaspartate => Quinolinate. Reaction R04292. No gene is listed for this step.
(3) Quinolinate => Nicotinate D-ribonucleotide. Nicotinate D-ribonucleotide + Diphosphate + CO2 <=> Quinolinate + 5-Phospho-alpha-D-ribose 1-diphosphate (R03348, EC 2.4.2.19). Catalysed by nicotinate-nucleotide pyrophosphorylase (carboxylating): PK28_01350.
(4) Nicotinate D-ribonucleotide <=> Deamino-NAD+. ATP + Nicotinate D-ribonucleotide <=> Diphosphate + Deamino-NAD+ (R03005, EC 2.7.7.18). Catalysed by nicotinate-nucleotide adenylyltransferase: PK28_15735.
(5) Deamino-NAD+ => NAD+. ATP + Deamino-NAD+ + L-Glutamine + H2O <=> AMP + Diphosphate + NAD+ + L-Glutamate (R00257, EC 6.3.5.1). Catalysed by NAD+ synthase (glutamine-hydrolysing): PK28_05580.

Further reactions
  Nicotinate D-ribonucleotide => Nicotinate D-ribonucleoside. Nicotinate D-ribonucleotide + H2O <=> Nicotinate D-ribonucleoside + Orthophosphate (R03346, EC 3.1.3.5). Catalysed by 5'-nucleotidase: PK28_14155.
  Nicotinate D-ribonucleoside <=> Nicotinate. Nicotinate D-ribonucleoside + Orthophosphate <=> Nicotinate + alpha-D-Ribose 1-phosphate + H+ (R02295, EC 2.4.2.1). Catalysed by purine-nucleoside phosphorylase: PK28_06610.
  Nicotinamide => Nicotinate. Nicotinamide + H2O <=> Nicotinate + Ammonia (R01268, EC 3.5.1.19). Catalysed by nicotinamidase/pyrazinamidase: PK28_12315.
  Nicotinamide D-ribonucleotide <=> NAD+. ATP + Nicotinamide D-ribonucleotide <=> Diphosphate + NAD+ (R00137, EC 2.7.7.18). Catalysed by nicotinate-nucleotide adenylyltransferase: PK28_15735.
  NAD+ => NADP+. ATP + NAD+ <=> ADP + NADP+ (R00104, EC 2.7.1.23). Catalysed by NAD+ kinase: ppnK (PK28_03670).
  NAD+ => Nicotinamide. NAD+ + Histone N6-acetyl-L-lysine + H2O <=> Nicotinamide + Histone-L-lysine + O-Acetyl-ADP-ribose + H+ (R10633, EC 2.3.1.286). Catalysed by NAD-dependent protein deacetylase/lipoamidase: PK28_08730.
  NAD+ => Nicotinamide. NAD+ + Protein N6-acetyl-L-lysine + H2O <=> Nicotinamide + Protein lysine + O-Acetyl-ADP-ribose + H+ (R10634, EC 2.3.1.286). Catalysed by NAD-dependent protein deacetylase/lipoamidase: PK28_08730.
  Nicotinamide D-ribonucleotide => Nicotinate D-ribonucleotide. Nicotinamide D-ribonucleotide + H2O <=> Nicotinate D-ribonucleotide + Ammonia (R02322, EC 3.5.1.42). Catalysed by nicotinamide-nucleotide amidase: PK28_06260.
  Nicotinamide D-ribonucleotide => Nicotinamide-beta-riboside. Nicotinamide D-ribonucleotide + H2O <=> Nicotinamide-beta-riboside + Orthophosphate (R02323, EC 3.1.3.5). Catalysed by 5'-nucleotidase: PK28_14155.
  Nicotinamide-beta-riboside <=> Nicotinamide. Nicotinamide-beta-riboside + Orthophosphate <=> Nicotinamide + alpha-D-Ribose 1-phosphate (R02294, EC 2.4.2.1). Catalysed by purine-nucleoside phosphorylase: PK28_06610.
